D-Glutamine and D-glutamate metabolism in Bacteroides finegoldii (metagenomic species pangenome msp_0022)
Subsystem of Gut microbiome atlas model msp_0022, a genome-scale metabolic model of Bacteroides finegoldii (metagenomic species pangenome msp_0022). It holds 4 reactions.
The model file names no subsystems; reactions are grouped by the subsystem or pathway that their identifiers have in BiGG, VMH, KEGG or MetaCyc, so a group may be only a fragment of its pathway.

1. L-Glutamate racemase (rxn00193), EC 5.1.1.3
   L-Glutamate <=> D-Glutamate  (cytosol)

2. UDP-N-acetylmuramoyl-L-alanine:D-glutamate ligase(ADP-forming) (rxn02008), EC 6.3.2.9
   ATP + D-Glutamate + UDP-N-acetylmuramoyl-L-alanine => ADP + Phosphate + H+ + UDP-N-acetylmuramoyl-L-alanyl-D-glutamate  (cytosol)

3. D-Glutamine amidohydrolase (rxn01153), EC 3.5.1.2, 3.5.1.35, 3.5.1.38
   H2O + D-Glutamine => NH3 + D-Glutamate  (cytosol)

4. UDP-N-acetylmuramate:L-alanine ligase (ADP-forming) (rxn02286), EC 6.3.2.8
   ATP + L-Alanine + UDP-MurNAc => ADP + Phosphate + H+ + UDP-N-acetylmuramoyl-L-alanine  (cytosol)